Palmitate Biosynthesis 2 (SMP0553838)

Organism: Citrobacter freundii UCI 31
Category: Metabolite Pathway / Metabolic
Propagated by homology from SMP0002058

Summary:
Palmitate is synthesized by stepwise condensation of C2 units to a growing acyl chain. Each elongation cycle results in the addition of two carbons to the acyl chain, and consists of four separate reactions. The pathway starts with acetyl-CoA interacting with hydrogen carbonate through an ATP driven acetyl-CoA carboxylase resulting in a phosphate, an ADP , a hydrogen ion and a malonyl-CoA. The latter compound interacts with a holo-[acp] through a malonyl-CoA-ACP transacylase resulting in a CoA and a malonyl-[acp]. This compound interacts with hydrogen ion, acetyl-CoA through a KASIII resulting in a CoA, carbon dioxide and an acetoacetyl-[acp]. The latter compound interacts with a hydrogen ion through a NADPH driven 3-oxoacyl-[acyl-carrier-protein] reductase resulting in an NADP and a (R) 3-Hydroxybutanoyl-[acp](1). This compound is then dehydrated by a 3-hydroxyacyl-[acyl-carrier-protein] dehydratase resulting in the release of water and a crotonyl-[acp](2). The crotonyl-[acp] interacts with a hydrogen ion through a NADH enoyl-[acyl-carrier-protein] reductase(NAD) resulting in NAD and a butyryl-[acp](3). The butyryl-[acp] interacts with a hydrogen ion, a malonyl-[acp] through a KASI resulting in a holo-[acp],carbon dioxide and a 3-oxo-hexanoyl-[acp](4). The 3-oxo-hexanoyl-[acp] interacts with a hydrogen ion through a NADPH driven 3-oxoacyl-[acyl-carrier-protein] reductase resulting in an NADP and a (R) 3-Hydroxyhexanoyl-[acp](1). This compound is then dehydrated by a 3-hydroxyacyl-[acyl-carrier-protein] dehydratase resulting in the release of water and a trans hex-2-enoyl-[acp](2). The trans hex-2-enoyl-[acp] interacts with a hydrogen ion through a NADH enoyl-[acyl-carrier-protein] reductase(NAD) resulting in NAD and a hexanoyl-[acp](3). The hexanoyl-[acp] interacts with a hydrogen ion, a malonyl-[acp] through a KASI resulting in a holo-[acp],carbon dioxide and a 3-oxo-octanoyl-[acp](4). The 3-oxo-octanoyl-[acp] interacts with a hydrogen ion through a NADPH driven 3-oxoacyl-[acyl-carrier-protein] reductase resulting in an NADP and a (R) 3-Hydroxyoctanoyl-[acp](1). This compound is then dehydrated by a 3-hydroxyacyl-[acyl-carrier-protein] dehydratase resulting in the release of water and a trans oct-2-enoyl-[acp](2). The trans oct-2-enoyl-[acp] interacts with a hydrogen ion through a NADH enoyl-[acyl-carrier-protein] reductase(NAD) resulting in NAD and a octanoyl-[acp](3). The octanoyl-[acp] interacts with a hydrogen ion, a malonyl-[acp] through a KASI resulting in a holo-[acp],carbon dioxide and a 3-oxo-decanoyl-[acp](4). The 3-oxo-decanoyl-[acp] interacts with a hydrogen ion through a NADPH driven 3-oxoacyl-[acyl-carrier-protein] reductase resulting in an NADP and a (R) 3-Hydroxydecanoyl-[acp](1). This compound is then dehydrated by a 3-hydroxyacyl-[acyl-carrier-protein] dehydratase resulting in the release of water and a trans-delta2-decenoyl-[acp](2). The a trans-delta2-decenoyl-[acp] interacts with a hydrogen ion through a NADH enoyl-[acyl-carrier-protein] reductase(NAD) resulting in NAD and a decanoyl-[acp](3). The decanoyl-[acp] interacts with a malonyl-[acp] through a KASI resulting in a holo-[acp],carbon dioxide and a 3-oxo-dodecanoyl-[acp](4). The 3-oxo-dodecanoyl-[acp ]interacts with a hydrogen ion through a NADPH driven 3-oxoacyl-[acyl-carrier-protein] reductase resulting in an NADP and a (R) 3-Hydroxydodecanoyl-[acp](1). This compound is then dehydrated by a 3-hydroxyacyl-[acyl-carrier-protein] dehydratase resulting in the release of water and a trans dodec-2-enoyl-[acp](2). The trans dodec-2-enoyl-[acp] interacts with a hydrogen ion through a NADH enoyl-[acyl-carrier-protein] reductase(NAD) resulting in NAD and a dodecanoyl-[acp](3). This compound can either react with water spontaneously resulting in a hydrogen ion, a holo-[acp] and a dodecanoic acid or it interacts with a hydrogen ion, a malonyl-[acp] through a KASI resulting in a holo-[acp],carbon dioxide and a 3-oxo-myristoyl-[acp](4). The 3-oxo-myristoyl-[acp] interacts with a hydrogen ion through a NADPH driven 3-oxoacyl-[acyl-carrier-protein] reductase resulting in an NADP and a (3R) 3-Hydroxymyristoyl-[acp](1). This compound is then dehydrated by a 3-hydroxyacyl-[acyl-carrier-protein] dehydratase resulting in the release of water and a trans tetradec-2-enoyl-[acp](2). This compound interacts with a hydrogen ion, through a NADH-driven KASI resulting in a NAD and a myristoyl-[acp]. Myristoyl-[acp] with a hydrogen ion, a malonyl-[acp] through a KASI resulting in a holo-[acp],carbon dioxide and a 3-oxo-palmitoyl-[acp](4). The 3-oxo-palmitoyl-[acp] interacts with a hydrogen ion through a NADPH driven 3-oxoacyl-[acyl-carrier-protein] reductase resulting in an NADP and a (3R) 3-Hydroxypalmitoyl-[acp](1). This compound is then dehydrated by a 3-hydroxyacyl-[acyl-carrier-protein] dehydratase resulting in the release of water and a trans hexadecenoyl-[acp](2). The trans hexadecenoyl-[acp] interacts with a hydrogen ion through a NADH enoyl-[acyl-carrier-protein] reductase(NAD) resulting in NAD and a palmitoyl-[acp](3). Palmitoyl then reacts with water spontaneously resulting in a hydrogen ion, a holo-[acp] and palmitic acid. No integral membrane protein required for long chain fatty acid uptake has been identified in E. coli. The transport of long chain fatty acids across the cytoplasmic membrane is dependent on fatty acyl-CoA synthetase. An energised membrane is necessary for fatty acid transport and it has been suggested that uncharged fatty acids flip across the inner membrane by diffusion.